One subsystem of AGORA2 Lactobacillus paracasei T71499, a genome-scale metabolic model of Lactobacillus paracasei T71499, version 2.01: 15 reactions and 18 genes.
Reactions are grouped by the subsystem they have in other AGORA2 strains.

- S-Adenosyl-L-methionine + zymosterol <=> S-Adenosyl-L-homocysteine + Fecosterol + proton in the cytoplasm. S-Adenosyl-L-methionine:zymosterol C-methyltransferase, encoded by WP_003570291.1 or LCAT71499_RS07250.
- S-Adenosyl-L-methionine + Cycloartenol <=> 24-Methylenecycloartanol + S-Adenosyl-L-homocysteine + proton in the cytoplasm. S-Adenosyl-L-methionine: Cycloartenol Methyltransferase, encoded by LCAT71499_RS07250 or WP_003570291.1.
- S-Adenosyl-L-methionine + Apigenin <=> Acacetin + S-Adenosyl-L-homocysteine + proton in the cytoplasm. S-Adenosyl-L-methionine:5,7,4-trihydroxyflavone 4-O-methyltransferase, encoded by LCAT71499_RS04015 or WP_003591431.1.
- Caffeoyl-CoA + Pelargonidin 3,5-di-beta-D-glucoside <=> Coenzyme A + proton + Pelargonidin 3-glucoside 5-caffeoylglucoside in the cytoplasm. hydroxycinnamoyl-CoA:anthocyanidin 3,5-diglucoside 5-O-glucoside-6-O-hydroxycinnamoyltransferase, encoded by LCAT71499_RS01735.
- Caffeoyl-CoA + Delphinidin 3,5-diglucoside <=> Coenzyme A + Delphinidin 3-glucoside 5-caffoyl-glucoside + proton in the cytoplasm. hydroxycinnamoyl-CoA:anthocyanidin 3,5-diglucoside 5-O-glucoside-6-O-hydroxycinnamoyltransferase, encoded by LCAT71499_RS01735.
- 4-coumaroyl-CoA(4-) + Pelargonidin 3,5-di-beta-D-glucoside <=> Pelargonidin 3-O-beta-D-glucoside 5-O-(6-coumaroyl-beta-D-glucoside) + Coenzyme A in the cytoplasm. hydroxycinnamoyl-CoA:anthocyanidin 3,5-diglucoside 5-O-glucoside-6-O-hydroxycinnamoyltransferase, encoded by LCAT71499_RS01735.
- 4-coumaroyl-CoA(4-) + Delphinidin 3,5-diglucoside <=> Delphinidin 3-O-beta-D-glucoside 5-O-(6-coumaroyl-beta-D-glucoside) + Coenzyme A in the cytoplasm. hydroxycinnamoyl-CoA:anthocyanidin 3,5-diglucoside 5-O-glucoside-6-O-hydroxycinnamoyltransferase, encoded by LCAT71499_RS01735.
- Caffeoyl-CoA + Cyanin <=> Cyanidin 3-glucoside 5-caffeoylglucoside + Coenzyme A + proton in the cytoplasm. hydroxycinnamoyl-CoA:anthocyanidin 3,5-diglucoside 5-O-glucoside-6-O-hydroxycinnamoyltransferase, encoded by LCAT71499_RS01735.
- 4-coumaroyl-CoA(4-) + Cyanin <=> Cyanidin 3-O-beta-D-glucoside 5-O-(6-coumaroyl-beta-D-glucoside) + Coenzyme A in the cytoplasm. hydroxycinnamoyl-CoA:anthocyanidin 3,5-diglucoside 5-O-glucoside-6-O-hydroxycinnamoyltransferase, encoded by LCAT71499_RS01735.
- Nicotinamide adenine dinucleotide + (R)-Mandelate <=> Benzoylformate + proton + Nicotinamide adenine dinucleotide - reduced in the cytoplasm. (R)-mandelate:NAD+ 2-oxidoreductase, encoded by WP_003577304.1 or LCAT71499_RS13225.
- Water + Nicotinamide adenine dinucleotide + (R)-(+)-Citronellal <=> Citronellate + 2 proton + Nicotinamide adenine dinucleotide - reduced in the cytoplasm. (R)-(+)-Citronellal:NAD+ Oxidoreductase, encoded by LCAT71499_RS13225 or WP_003577304.1.
- Water + Nicotinamide adenine dinucleotide + (S)-3,7-Dimethyloct-6-enal <=> Citronellate + 2 proton + Nicotinamide adenine dinucleotide - reduced in the cytoplasm. (S)-(-)-Citronellal:NAD+ Oxidoreductase, encoded by LCAT71499_RS13225 or WP_003577304.1.
- Gibberellin 3 + UDPglucose <=> Gibberellin 2-O-beta-D-glucoside + proton + UDP in the cytoplasm. UDPglucose:gibberellin 2-O-beta-D-glucosyltransferase, encoded by WP_003591329.1.
- Violaxanthin <=> Neoxanthin in the cytoplasm. violaxanthin-neoxanthin isomerase (epoxide-opening), encoded by WP_003591371.1 or WP_003579561.1 or WP_003567833.1 or WP_003565038.1 or WP_003578745.1 or WP_003565202.1 or LCAT71499_RS02940 or WP_003566320.1 or LCAT71499_RS03895 or WP_003576240.1.
- 9-cis-Neoxanthin <=> 9-cis-Violaxanthin in the cytoplasm. violaxanthin-neoxanthin isomerase (epoxide-opening), encoded by WP_003567833.1 or WP_003565038.1 or WP_003579561.1 or WP_003591371.1 or WP_003565202.1 or WP_003578745.1 or WP_003566320.1 or LCAT71499_RS02940 or WP_003576240.1 or LCAT71499_RS03895.

Subsystem: Flavonoid, isoflavonoid, and polyphenol metabolism